A KEGG organism pathway
Organism: Streptococcus mutans LJ23 (serotype k) (Prokaryotes > Bacteria > Bacilli > Streptococcus)
Derived from the reference map by orthology, which does not show that the pathway is active here.

[Reaction sequence 1]
Step 1: 3-Phospho-D-glycerate => 3-Phosphonooxypyruvate. 3-Phospho-D-glycerate + NAD+ <=> 3-Phosphonooxypyruvate + NADH + H+ (R01513, EC 1.1.1.95). Catalysed by D-3-phosphoglycerate dehydrogenase / 2-oxoglutarate reductase: serA (SMULJ23_0480).
Step 2: 3-Phosphonooxypyruvate => O-Phospho-L-serine. O-Phospho-L-serine + 2-Oxoglutarate <=> 3-Phosphonooxypyruvate + L-Glutamate (R04173, EC 2.6.1.52). Catalysed by phosphoserine aminotransferase: serC (SMULJ23_0477).
Step 3: O-Phospho-L-serine => L-Serine. O-Phospho-L-serine + H2O <=> L-Serine + Orthophosphate (R00582, EC 3.1.3.3). Catalysed by phosphoserine phosphatase: serB (SMULJ23_0782).

[Reaction sequence 2 (genes listed for only part of it)]
Step 1: D-Ribulose 5-phosphate + Formaldehyde => D-arabino-Hex-3-ulose 6-phosphate. Reaction R05338. No gene is listed for this step.
Step 2: D-arabino-Hex-3-ulose 6-phosphate => D-Fructose 6-phosphate. Reaction R05339. No gene is listed for this step.
Step 3: D-Fructose 6-phosphate => D-Fructose 1,6-bisphosphate. ATP + D-Fructose 6-phosphate <=> ADP + D-Fructose 1,6-bisphosphate (R00756, EC 2.7.1.11). Catalysed by 6-phosphofructokinase 1: pfkA (SMULJ23_0854).
Step 4: D-Fructose 1,6-bisphosphate <=> D-Glyceraldehyde 3-phosphate. D-Fructose 1,6-bisphosphate <=> Glycerone phosphate + D-Glyceraldehyde 3-phosphate (R01068, EC 4.1.2.13). Catalysed by fructose-bisphosphate aldolase, class II: fba (SMULJ23_0080), fbaA (SMULJ23_1477).

[Further reactions]
- Glycine => L-Serine. 5,10-Methylenetetrahydrofolate + Glycine + H2O <=> Tetrahydrofolate + L-Serine (R00945, EC 2.1.2.1). Catalysed by glycine hydroxymethyltransferase: glyA (SMULJ23_0953).
- 2-Phospho-D-glycerate <=> Phosphoenolpyruvate. 2-Phospho-D-glycerate <=> Phosphoenolpyruvate + H2O (R00658, EC 4.2.1.11). Catalysed by enolase 1/2/3: eno (SMULJ23_0806).
- Phosphoenolpyruvate => Oxaloacetate. Orthophosphate + Oxaloacetate <=> H2O + Phosphoenolpyruvate + CO2 (R00345, EC 4.1.1.31). Catalysed by phosphoenolpyruvate carboxylase: capP (SMULJ23_1291).
- Acetate <=> Acetyl phosphate. ATP + Acetate <=> ADP + Acetyl phosphate (R00315, EC 2.7.2.1). Catalysed by acetate kinase: ackA (SMULJ23_0201).
- Acetyl phosphate <=> Acetyl-CoA. Acetyl-CoA + Orthophosphate <=> CoA + Acetyl phosphate (R00230, EC 2.3.1.8). Catalysed by phosphate acetyltransferase: eutD (SMULJ23_0989).
- L-Serine => 5,10-Methylenetetrahydromethanopterin. L-Serine + 5,6,7,8-Tetrahydromethanopterin <=> 5,10-Methylenetetrahydromethanopterin + Glycine + H2O (R09099, EC 2.1.2.1). Catalysed by glycine hydroxymethyltransferase: glyA.
- 2-Phospho-D-glycerate <=> 3-Phospho-D-glycerate (R01518, EC 5.4.2.11). Catalysed by 2,3-bisphosphoglycerate-dependent phosphoglycerate mutase: pmgY (SMULJ23_1389).
- S-(Hydroxymethyl)glutathione => S-Formylglutathione. S-(Hydroxymethyl)glutathione + NAD+ <=> S-Formylglutathione + NADH + H+ (R06983, EC 1.1.1.284). Catalysed by S-(hydroxymethyl)glutathione dehydrogenase / alcohol dehydrogenase: adh1 (SMULJ23_0099).
- S-Formylglutathione => Formate. S-Formylglutathione + H2O <=> Formate + Glutathione (R00527, EC 3.1.2.12). Catalysed by S-formylglutathione hydrolase: SMULJ23_0098.

The pathway described above: Methane metabolism - Streptococcus mutans LJ23 (serotype k)
KEGG pathway smj00680
Class: Metabolism > Energy metabolism

[Modules complete in this genome]
- Serine biosynthesis, glycerate-3P => serine (M00020)
